One subsystem of Stanieria-Cyanosphaera (paromita98/RECONSTRUCTION-OF-GENOME-SCALE-METABOLIC-MODEL), a genome-scale metabolic model of Stanieria cyanosphaera: 11 reactions.

- H+ + O2 + NADPH + Cholesterol => H2O + NADP + 20alpha-Hydroxycholesterol in the cytosol. Cholesterol:oxygen oxidoreductase (side-chain-cleaving) (EC 1.14.15.6), no gene assigned.
- H+ + O2 + NADPH + 20alpha-Hydroxycholesterol => H2O + NADP + 20alpha,22beta-Dihydroxycholesterol in the cytosol. 20alpha-Hydroxycholesterol:oxygen oxidoreductase (EC 1.14.15.6), no gene assigned.
- 2 H+ + O2 + 20alpha,22beta-Dihydroxycholesterol + 2 Reduced adrenodoxin => 2 H2O + Pregnenolone + Isohexanal + 2 Oxidized adrenodoxin in the cytosol. 20alpha,22beta-Dihydroxycholesterol,ferredoxin:oxygen oxidoreductase (side-chain-cleaving) (EC 1.14.15.6), no gene assigned.
- 2 H+ + O2 + 20alpha-Hydroxycholesterol + 2 Reduced adrenodoxin => H2O + 20alpha,22beta-Dihydroxycholesterol + 2 Oxidized adrenodoxin in the cytosol. 20alpha-Hydroxycholesterol:oxygen oxidoreductase (side-chain-cleaving) (EC 1.14.15.6), no gene assigned.
- H+ + O2 + NADPH + Cholesterol => H2O + NADP + 22beta-Hydroxycholesterol in the cytosol. rxn01965 (EC 1.14.15.6), no gene assigned.
- H+ + O2 + NADPH + 22beta-Hydroxycholesterol => H2O + NADP + 20alpha,22beta-Dihydroxycholesterol in the cytosol. 22-beta-hydroxycholesterol 20-alpha-hydroxylation (EC 1.14.15.6), no gene assigned.
- 2 H+ + O2 + 22beta-Hydroxycholesterol + 2 Reduced adrenodoxin => H2O + 20alpha,22beta-Dihydroxycholesterol + 2 Oxidized adrenodoxin in the cytosol. 22beta-Hydroxycholesterol:oxygen oxidoreductase (side-chain-cleaving) (EC 1.14.15.6), no gene assigned.
- 6 H+ + 3 O2 + Cholesterol + 6 Reduced adrenodoxin => 4 H2O + Pregnenolone + Isohexanal + 6 Oxidized adrenodoxin in the cytosol. Cholesterol,reduced-adrenal-ferredoxin:oxygen oxidoreductase (EC 1.14.15.6), no gene assigned.
- 2 H+ + O2 + Cholesterol + 2 Reduced adrenodoxin => H2O + 20alpha-Hydroxycholesterol + 2 Oxidized adrenodoxin in the cytosol. Cholesterol:oxygen oxidoreductase (side-chain-cleaving) (EC 1.14.15.6), no gene assigned.
- 2 H+ + O2 + Cholesterol + 2 Reduced adrenodoxin => H2O + 22beta-Hydroxycholesterol + 2 Oxidized adrenodoxin in the cytosol. rxn11562 (EC 1.14.15.6), no gene assigned.
- 4 H+ + 2 O2 + 4 Reduced adrenodoxin + 17alpha,20alpha-Dihydroxycholesterol => 3 H2O + Isohexanal + 4 Oxidized adrenodoxin + 17alpha-Hydroxypregnenolone in the cytosol. 17alpha,20alpha-Dihydroxycholesterol:oxygen oxidoreductase (side-chain-cleaving) (EC 1.14.15.6), no gene assigned.

Subsystem: pregnenolone biosynthesis